Alanine, aspartate and glutamate metabolism in Lactobacillus acidophilus DSM 9126
Subsystem of Lactobacillus acidophilus DSM 9126 (Tjmoutinho/Lactobacillus), a genome-scale metabolic model of Lactobacillus acidophilus DSM 9126. It holds 8 reactions and 8 genes.
The model file names no subsystems; reactions are grouped by the subsystem or pathway that their identifiers have in BiGG, VMH, KEGG or MetaCyc, so a group may be only a fragment of its pathway.

1. Succinate-semialdehyde:NADP+ oxidoreductase (rxn00509_c), EC 1.2.1.16, 1.2.1.79
   H2O + NADP + 4-Oxobutanoate -> NADPH + Succinate + 2 H+  (cytosol)
   Genes: 1226676_._3_._peg_._1247

2. N-Acetyl-L-aspartate amidohydrolase (rxn00345_c), EC 3.5.1.15
   H2O + N-Acetyl-L-aspartate <-> Acetate + L-Aspartate  (cytosol)
   Genes: 1226676_._3_._peg_._1050

3. L-aspartate:L-glutamine amido-ligase (AMP-forming) (rxn00416_c), EC 6.3.5.4
   H2O + ATP + L-Aspartate + L-Glutamine -> PPi + AMP + L-Glutamate + 2 H+ + L-Asparagine  (cytosol)
   Genes: 1226676_._3_._peg_._1723

4. L-Glutamate:ammonia ligase (ADP-forming) (rxn00187_c), EC 6.3.1.2
   ATP + NH3 + L-Glutamate -> ADP + Phosphate + L-Glutamine + H+  (cytosol)
   Genes: 1226676_._3_._peg_._1121

5. L-Aspartate:2-oxoglutarate aminotransferase (rxn00260_c), EC 2.6.1.1
   2-Oxoglutarate + L-Aspartate <-> L-Glutamate + Oxaloacetate  (cytosol)
   Genes: 1226676_._3_._peg_._366 or 1226676_._3_._peg_._367

6. L-Aspartate:ammonia ligase (AMP-forming) (rxn00340_c), EC 6.3.1.1, 6.3.5.4
   ATP + NH3 + L-Aspartate -> PPi + AMP + 2 H+ + L-Asparagine  (cytosol)
   Genes: 1226676_._3_._peg_._1499

7. Succinate-semialdehyde:NAD+ oxidoreductase (rxn00508_c), EC 1.2.1.16, 1.2.1.24
   H2O + NAD + 4-Oxobutanoate -> NADH + Succinate + 2 H+  (cytosol)
   Genes: 1226676_._3_._peg_._1247

8. Carbon-dioxide:ammonia ligase (ADP-forming,carbamate-phosphorylating) (rxn00113_c), EC 6.3.4.16, 6.3.4.16-
   H2O + 2 ATP + CO2 + NH3 <-> 2 ADP + Phosphate + 3 H+ + Carbamoylphosphate  (cytosol)
   Genes: 1226676_._3_._peg_._1792

Genes: 1226676_._3_._peg_._1247, 1226676_._3_._peg_._1723, 1226676_._3_._peg_._1050, 1226676_._3_._peg_._1499, 1226676_._3_._peg_._1121, 1226676_._3_._peg_._1792, 1226676_._3_._peg_._366, 1226676_._3_._peg_._367